# Cardiolipin Biosynthesis CL(i-13:0/a-25:0/i-12:0/i-20:0)[rac] (SMP0427527)

Organism: Mus musculus
Category: Metabolite Pathway / Metabolic

## Description
Cardiolipin (CL) is an important component of the inner mitochondrial membrane where it constitutes about 20% of the total lipid composition. It is essential for the optimal function of numerous enzymes that are involved in mitochondrial energy metabolism (Wikipedia). Cardiolipin biosynthesis occurs mainly in the mitochondria, but there also exists an alternative synthesis route for CDP-diacylglycerol that takes place in the endoplasmic reticulum. This second route may supplement this pathway. All membrane-localized enzymes are coloured dark green in the image. First, dihydroxyacetone phosphate (or glycerone phosphate) from glycolysis is used by the cytosolic enzyme glycerol-3-phosphate dehydrogenase [NAD(+)] to synthesize sn-glycerol 3-phosphate. Second, the mitochondrial outer membrane enzyme glycerol-3-phosphate acyltransferase esterifies an acyl-group to the sn-1 position of sn-glycerol 3-phosphate to form 1-acyl-sn-glycerol 3-phosphate (lysophosphatidic acid or LPA). Third, the enzyme 1-acyl-sn-glycerol-3-phosphate acyltransferase converts LPA into phosphatidic acid (PA or 1,2-diacyl-sn-glycerol 3-phosphate) by esterifying an acyl-group to the sn-2 position of the glycerol backbone. PA is then transferred to the inner mitochondrial membrane to continue cardiolipin synthesis. Fourth, magnesium-dependent phosphatidate cytidylyltransferase catalyzes the conversion of PA into CDP-diacylglycerol. Fifth, CDP-diacylglycerol--glycerol-3-phosphate 3-phosphatidyltransferase synthesizes phosphatidylglycerophosphate (PGP). Sixth, phosphatidylglycerophosphatase and protein-tyrosine phosphatase dephosphorylates PGP to form phosphatidylglycerol (PG). Last, cardiolipin synthase catalyzes the synthesis of cardiolipin by transferring a phosphatidyl group from a second CDP-diacylglycerol to PG. It requires a divalent metal cation cofactor.

## References
PMID 3027100, PMID 3755721, PMID 3015943, PMID 1721057, PMID 16682971, PMID 16141072